# Biosynthesis of amino acids - Streptococcus dysgalactiae subsp. equisimilis RE378
KEGG pathway sda01230
Organism: Streptococcus dysgalactiae subsp. equisimilis RE378 (Prokaryotes > Bacteria > Bacilli > Streptococcus)
Projected from a reference pathway through KEGG orthologs, so not all of it need apply to this organism.
Class: Pathway map

This map presents a modular architecture of the biosynthesis pathways of twenty amino acids, which may be viewed as consisting of the core part and its extensions. The core part is the KEGG module for conversion of three-carbon compounds from glyceraldehyde-3P to pyruvate, together with the pathways around serine and glycine. This KEGG module is the most conserved one in the KEGG MODULE database and is found in almost all the completely sequenced genomes. The extensions are the pathways containing the reaction modules RM001, RM033, RM032, and RM002 for biosynthesis of branched-chain amino acids (left) and basic amino acids (bottom), and the pathways for biosynthesis of histidine and aromatic amino acids (top right). It is interesting to note that the so-called essential amino acids that cannot be synthesized in human and other organisms generally appear in these extensions. Furthermore, the bottom extension of basic amino acids appears to be most divergent containing multiple pathways for lysine biosynthesis and multiple gene sets for arginine biosynthesis.

## Glycolysis, core module involving three-carbon compounds (module M00002, complete in this genome)
(1) Glycerone phosphate <=> D-Glyceraldehyde 3-phosphate. D-Glyceraldehyde 3-phosphate <=> Glycerone phosphate (R01015, EC 5.3.1.1). Catalysed by triosephosphate isomerase (TIM): GGS_0296, tpiA (GGS_0606).
(2) D-Glyceraldehyde 3-phosphate <=> 3-Phospho-D-glyceroyl phosphate. D-Glyceraldehyde 3-phosphate + Orthophosphate + NAD+ <=> 3-Phospho-D-glyceroyl phosphate + NADH + H+ (R01061, EC 1.2.1.12). Catalysed by glyceraldehyde 3-phosphate dehydrogenase (phosphorylating): gapA (GGS_1761).
(3) 3-Phospho-D-glyceroyl phosphate <=> 3-Phospho-D-glycerate. ATP + 3-Phospho-D-glycerate <=> ADP + 3-Phospho-D-glyceroyl phosphate (R01512, EC 2.7.2.3). Catalysed by phosphoglycerate kinase: pgk (GGS_1759).
(4) 3-Phospho-D-glycerate <=> 2-Phospho-D-glycerate. 2-Phospho-D-glycerate <=> 3-Phospho-D-glycerate (R01518, EC 5.4.2.11). Catalysed by 2,3-bisphosphoglycerate-dependent phosphoglycerate mutase: GGS_0196, gpmA (GGS_1340).
(5) 2-Phospho-D-glycerate <=> Phosphoenolpyruvate. 2-Phospho-D-glycerate <=> Phosphoenolpyruvate + H2O (R00658, EC 4.2.1.11). Catalysed by enolase 1/2/3: eno (GGS_0678).
(6) Phosphoenolpyruvate => Pyruvate. ATP + Pyruvate <=> ADP + Phosphoenolpyruvate (R00200, EC 2.7.1.40). Catalysed by pyruvate kinase: pyk (GGS_1048).

## Threonine biosynthesis, aspartate => homoserine => threonine (module M00018, complete in this genome)
(1) L-Aspartate => 4-Phospho-L-aspartate. ATP + L-Aspartate <=> ADP + 4-Phospho-L-aspartate (R00480, EC 2.7.2.4). Catalysed by aspartate kinase: GGS_0307.
(2) 4-Phospho-L-aspartate => L-Aspartate 4-semialdehyde. L-Aspartate 4-semialdehyde + Orthophosphate + NADP+ <=> 4-Phospho-L-aspartate + NADPH + H+ (R02291, EC 1.2.1.11). Catalysed by aspartate-semialdehyde dehydrogenase: asd (GGS_0985).
(3) L-Aspartate 4-semialdehyde => L-Homoserine. L-Homoserine + NAD+ <=> L-Aspartate 4-semialdehyde + NADH + H+ (R01773, EC 1.1.1.3). Catalysed by homoserine dehydrogenase: hom (GGS_0836). Alternatively: L-Homoserine + NADP+ <=> L-Aspartate 4-semialdehyde + NADPH + H+ (R01775, EC 1.1.1.3). Catalysed by homoserine dehydrogenase: hom.
(4) L-Homoserine => O-Phospho-L-homoserine. ATP + L-Homoserine <=> ADP + O-Phospho-L-homoserine (R01771, EC 2.7.1.39). Catalysed by homoserine kinase: thrB (GGS_0837).
(5) O-Phospho-L-homoserine => L-Threonine. O-Phospho-L-homoserine + H2O <=> L-Threonine + Orthophosphate (R01466, EC 4.2.3.1). Catalysed by threonine synthase: thnsl (GGS_0061).

## Pentose phosphate pathway, non-oxidative phase, fructose-6P => ribose-5P (module M00007, complete in this genome)
(1) D-Fructose 6-phosphate + D-Glyceraldehyde 3-phosphate <=> D-Erythrose 4-phosphate + D-Xylulose 5-phosphate (R01067, EC 2.2.1.1). Catalysed by transketolase: tkt (GGS_1562).
(2) D-Erythrose 4-phosphate + D-Fructose 6-phosphate <=> Sedoheptulose 7-phosphate + D-Glyceraldehyde 3-phosphate. Sedoheptulose 7-phosphate + D-Glyceraldehyde 3-phosphate <=> D-Erythrose 4-phosphate + D-Fructose 6-phosphate (R08575, EC 2.2.1.2). Catalysed by transaldolase: mipB (GGS_0176), tal (GGS_0239), tal (GGS_1563).
(3) Sedoheptulose 7-phosphate + D-Glyceraldehyde 3-phosphate <=> D-Ribose 5-phosphate + D-Xylulose 5-phosphate (R01641, EC 2.2.1.1). Catalysed by transketolase: tkt.
(4) D-Xylulose 5-phosphate <=> D-Ribulose 5-phosphate. D-Ribulose 5-phosphate <=> D-Xylulose 5-phosphate (R01529, EC 5.1.3.1). Catalysed by ribulose-phosphate 3-epimerase: rpe (GGS_1770).
(5) D-Ribulose 5-phosphate <=> D-Ribose 5-phosphate. D-Ribose 5-phosphate <=> D-Ribulose 5-phosphate (R01056, EC 5.3.1.6). Catalysed by ribose 5-phosphate isomerase A: rpiA (GGS_1086).

## Proline biosynthesis, glutamate => proline (module M00015, complete in this genome)
(1) L-Glutamate => L-Glutamyl 5-phosphate. ATP + L-Glutamate <=> ADP + L-Glutamyl 5-phosphate (R00239, EC 2.7.2.11). Catalysed by glutamate 5-kinase: proB (GGS_1559).
(2) L-Glutamyl 5-phosphate => L-Glutamate 5-semialdehyde. L-Glutamate 5-semialdehyde + Orthophosphate + NADP+ <=> L-Glutamyl 5-phosphate + NADPH + H+ (R03313, EC 1.2.1.41). Catalysed by glutamate-5-semialdehyde dehydrogenase: proA (GGS_1558).
(3) L-Glutamate 5-semialdehyde => (S)-1-Pyrroline-5-carboxylate. L-Glutamate 5-semialdehyde <=> (S)-1-Pyrroline-5-carboxylate + H2O (R03314). Non-enzymatic.
(4) (S)-1-Pyrroline-5-carboxylate => L-Proline. L-Proline + NADP+ <=> (S)-1-Pyrroline-5-carboxylate + NADPH + H+ (R01251, EC 1.5.1.2). Catalysed by pyrroline-5-carboxylate reductase: proC (GGS_0136).

## Cysteine biosynthesis, serine => cysteine (module M00021, complete in this genome)
(1) L-Serine => O-Acetyl-L-serine. L-Serine + Acetyl-CoA <=> O-Acetyl-L-serine + CoA (R00586, EC 2.3.1.30). Catalysed by serine O-acetyltransferase: cysE (GGS_0242).
(2) O-Acetyl-L-serine + Hydrogen sulfide => L-Cysteine. O-Acetyl-L-serine + Hydrogen sulfide <=> L-Cysteine + Acetate (R00897, EC 2.5.1.47). Catalysed by cysteine synthase: cysM (GGS_1518).

## Shikimate pathway, phosphoenolpyruvate + erythrose-4P => chorismate (module M00022, partly present)
(1) Phosphoenolpyruvate + D-Erythrose 4-phosphate => 2-Dehydro-3-deoxy-D-arabino-heptonate 7-phosphate. Phosphoenolpyruvate + D-Erythrose 4-phosphate + H2O <=> 2-Dehydro-3-deoxy-D-arabino-heptonate 7-phosphate + Orthophosphate (R01826, EC 2.5.1.54). Catalysed by 3-deoxy-7-phosphoheptulonate synthase: aroA (GGS_1438).
(2) 2-Dehydro-3-deoxy-D-arabino-heptonate 7-phosphate => 3-Dehydroquinate. 2-Dehydro-3-deoxy-D-arabino-heptonate 7-phosphate <=> 3-Dehydroquinate + Orthophosphate (R03083, EC 4.2.3.4). Catalysed by 3-dehydroquinate synthase: aroB (GGS_1439).
(3) 3-Dehydroquinate => 3-Dehydroshikimate. 3-Dehydroquinate <=> 3-Dehydroshikimate + H2O (R03084, EC 4.2.1.10). Catalysed by 3-dehydroquinate dehydratase I: aroD (GGS_0746).
(4) 3-Dehydroshikimate => Shikimate. Reaction R02413. No gene is listed for this step.
(5) Shikimate => Shikimate 3-phosphate. ATP + Shikimate <=> ADP + Shikimate 3-phosphate (R02412, EC 2.7.1.71). Catalysed by shikimate kinase: aroK (GGS_1265).
(6) Shikimate 3-phosphate => 5-O-(1-Carboxyvinyl)-3-phosphoshikimate. Phosphoenolpyruvate + Shikimate 3-phosphate <=> Orthophosphate + 5-O-(1-Carboxyvinyl)-3-phosphoshikimate (R03460, EC 2.5.1.19). Catalysed by 3-phosphoshikimate 1-carboxyvinyltransferase: GGS_1266.
(7) 5-O-(1-Carboxyvinyl)-3-phosphoshikimate => Chorismate. 5-O-(1-Carboxyvinyl)-3-phosphoshikimate <=> Chorismate + Orthophosphate (R01714, EC 4.2.3.5). Catalysed by chorismate synthase: aroF (GGS_0747).

## Cysteine biosynthesis, methionine => cysteine (module M00609, partly present)
(1) L-Methionine => S-Adenosyl-L-methionine. Orthophosphate + Diphosphate + S-Adenosyl-L-methionine <=> ATP + L-Methionine + H2O (R00177, EC 2.5.1.6). Catalysed by S-adenosylmethionine synthetase: metK2 (GGS_1284).
(2) S-Adenosyl-L-methionine => S-Adenosyl-L-homocysteine. Reaction R10404. No gene is listed for this step.
(3) S-Adenosyl-L-homocysteine => S-Ribosyl-L-homocysteine. S-Adenosyl-L-homocysteine + H2O <=> S-Ribosyl-L-homocysteine + Adenine (R00194, EC 3.2.2.9). Catalysed by adenosylhomocysteine nucleosidase: mtnN (GGS_0472).
(4) S-Ribosyl-L-homocysteine => L-Homocysteine. S-Ribosyl-L-homocysteine <=> (S)-4,5-Dihydroxypentane-2,3-dione + L-Homocysteine (R01291, EC 4.4.1.21). Catalysed by S-ribosylhomocysteine lyase: luxS (GGS_1538).
(5) L-Homocysteine => L-Cystathionine. Reaction R10305. No gene is listed for this step.
(6) L-Cystathionine => L-Cysteine. Reaction R01001. No gene is listed for this step.

## Serine biosynthesis, glycerate-3P => serine (module M00020, partly present)
(1) 3-Phospho-D-glycerate <=> 3-Phosphonooxypyruvate. Reaction R01513. No gene is listed for this step.
(2) 3-Phosphonooxypyruvate <=> O-Phospho-L-serine. O-Phospho-L-serine + 2-Oxoglutarate <=> 3-Phosphonooxypyruvate + L-Glutamate (R04173, EC 2.6.1.52). Catalysed by phosphoserine aminotransferase: GGS_0444.
(3) O-Phospho-L-serine => L-Serine. O-Phospho-L-serine + H2O <=> L-Serine + Orthophosphate (R00582, EC 3.1.3.3). Catalysed by phosphoserine phosphatase: serB (GGS_0676).

## Further reactions
3-Methyl-2-oxobutanoic acid <=> L-Valine. L-Valine + 2-Oxoglutarate <=> 3-Methyl-2-oxobutanoic acid + L-Glutamate (R01214, EC 2.6.1.42). Catalysed by branched-chain amino acid aminotransferase: bcaT (GGS_1065).
(S)-3-Methyl-2-oxopentanoic acid <=> L-Isoleucine. L-Isoleucine + 2-Oxoglutarate <=> (S)-3-Methyl-2-oxopentanoic acid + L-Glutamate (R02199, EC 2.6.1.42). Catalysed by branched-chain amino acid aminotransferase: bcaT.
N-Succinyl-LL-2,6-diaminoheptanedioate => LL-2,6-Diaminoheptanedioate. N-Succinyl-LL-2,6-diaminoheptanedioate + H2O <=> Succinate + LL-2,6-Diaminoheptanedioate (R02734, EC 3.5.1.18). Catalysed by succinyl-diaminopimelate desuccinylase: dapE (GGS_0373).
Chorismate => Anthranilate. Chorismate + Ammonia <=> Anthranilate + Pyruvate + H2O (R00985, EC 4.1.3.27). Catalysed by anthranilate synthase component II: trpG (GGS_0199).
Chorismate => Anthranilate. Chorismate + L-Glutamine <=> Anthranilate + Pyruvate + L-Glutamate (R00986, EC 4.1.3.27). Catalysed by anthranilate synthase component II: trpG.
Carbamoyl phosphate + L-Ornithine => L-Citrulline. Carbamoyl phosphate + L-Ornithine <=> Orthophosphate + L-Citrulline (R01398, EC 2.1.3.3). Catalysed by ornithine carbamoyltransferase: arcB (GGS_1407).
D-Fructose 1,6-bisphosphate <=> D-Glyceraldehyde 3-phosphate. D-Fructose 1,6-bisphosphate <=> Glycerone phosphate + D-Glyceraldehyde 3-phosphate (R01068, EC 4.1.2.13). Catalysed by fructose-bisphosphate aldolase, class II: GGS_0295, GGS_0324.
D-Ribose 5-phosphate => 5-Phospho-alpha-D-ribose 1-diphosphate. ATP + D-Ribose 5-phosphate <=> AMP + 5-Phospho-alpha-D-ribose 1-diphosphate (R01049, EC 2.7.6.1). Catalysed by ribose-phosphate pyrophosphokinase: prs1 (GGS_0036), prs (GGS_0861).
L-Aspartate => L-Asparagine. ATP + L-Aspartate + Ammonia <=> AMP + Diphosphate + L-Asparagine (R00483, EC 6.3.1.1). Catalysed by aspartate--ammonia ligase: asnA (GGS_1402).
L-Glutamate => L-Glutamine. ATP + L-Glutamate + Ammonia <=> ADP + Orthophosphate + L-Glutamine (R00253, EC 6.3.1.2). Catalysed by glutamine synthetase: glnA (GGS_1756).
Glycine <=> L-Serine. 5,10-Methylenetetrahydrofolate + Glycine + H2O <=> Tetrahydrofolate + L-Serine (R00945, EC 2.1.2.1). Catalysed by glycine hydroxymethyltransferase: glyA (GGS_0880).
L-Serine => Pyruvate. L-Serine <=> Pyruvate + Ammonia (R00220, EC 4.3.1.17). Catalysed by L-serine dehydratase: sdhB (GGS_1953), sdhA (GGS_1954).
2-Oxoglutarate <=> L-Glutamate. L-Alanine + 2-Oxoglutarate <=> Pyruvate + L-Glutamate (R00258, EC 2.6.1.2). Catalysed by alanine-synthesizing transaminase: alaT (GGS_1663).
(S)-1-Pyrroline-5-carboxylate => L-Proline. L-Proline + NAD+ <=> (S)-1-Pyrroline-5-carboxylate + NADH + H+ (R01248, EC 1.5.1.2). Catalysed by pyrroline-5-carboxylate reductase: proC.
O-Phospho-L-serine => L-Cysteine. O-Phospho-L-serine + Hydrogen sulfide <=> L-Cysteine + Orthophosphate (R07274, EC 2.5.1.47). Catalysed by cysteine synthase: cysM.
L-Leucine <=> 4-Methyl-2-oxopentanoate. L-Leucine + 2-Oxoglutarate <=> 4-Methyl-2-oxopentanoate + L-Glutamate (R01090, EC 2.6.1.42). Catalysed by branched-chain amino acid aminotransferase: bcaT.

## Modules complete in this genome
Cysteine biosynthesis, serine => cysteine (M00021)
Glycolysis, core module involving three-carbon compounds (M00002)
PRPP biosynthesis, ribose-5P => PRPP (M00005)
Pentose phosphate pathway, non-oxidative phase, fructose-6P => ribose-5P (M00007)
Proline biosynthesis, glutamate => proline (M00015)
Threonine biosynthesis, aspartate => homoserine => threonine (M00018)
